Organism: Aromatoleum aromaticum
Category: Metabolite Pathway / Metabolic
Propagated by homology from SMP0641393

Summary:
Phospholipids are membrane components in E. coli. The major phospholipids of E. coli are phosphatidylethanolamine, phosphatidylglycerol, and cardiolipin. All phospholipids contain sn-glycerol-3-phosphate esterified with fatty acids at the sn-1 and sn-2 positions. The reaction starts from a glycerone phosphate (dihydroxyacetone phosphate) produced in glycolysis. The glycerone phosphate is transformed into an sn-glycerol 3-phosphate (glycerol 3 phosphate) by NADPH-driven glycerol-3-phosphate dehydrogenase. sn-Glycerol 3-phosphate is transformed to a 1-acyl-sn-glycerol 3-phosphate (lysophosphatidic acid). This can be achieved by an sn-glycerol-3-phosphate acyltransferase that interacts either with a long-chain acyl-CoA or with an acyl-[acp]. The 1-acyl-sn-glycerol 3-phosphate is transformed into a 1,2-diacyl-sn-glycerol 3-phosphate (phosphatidic acid) through a 1-acylglycerol-3-phosphate O-acyltransferase. This compound is then converted into a CPD-diacylglycerol through a CTP phosphatidate cytididyltransferase. CPD-diacylglycerol can be transformed either into an L-1-phosphatidylserine or an L-1-phosphatidylglycerol-phosphate through a phosphatidylserine synthase or a phosphatidylglycerophosphate synthase, respectively. The L-1-phosphatidylserine transforms into L-1-phosphatidylethanolamine through a phosphatidylserine decarboxylase. On the other hand, L-1-phosphatidylglycerol-phosphate gets transformed into an L-1-phosphatidyl-glycerol through a phosphatidylglycerophosphatase. These 2 products combine to produce a cardiolipin and an ethanolamine. The L-1 phosphatidyl-glycerol can also interact with cardiolipin synthase resulting in a glycerol and a cardiolipin.

Pathway: Cardiolipin Biosynthesis CL(14:0(3-OH)/12:0/14:0(3-OH)/12:0) (SMP0676432)